universe_draft (cdanielmachado/carveme): Transport, Golgi
Organism: an organism or community that the file does not name
5 reactions.
The model file names no subsystems; reactions are grouped by the subsystem or pathway that their identifiers have in BiGG, VMH, KEGG or MetaCyc, so a group may be only a fragment of its pathway.

reaction | equation | compartment | EC | gene rule | PMID
4HPROtg: Protein-linked hydroxyproline transport (Golgi) | Trans 4 Hydroxy L proline [cytosol] <=> Trans 4 Hydroxy L proline [golgi apparatus] | several | - | - | -
AHCYStg: S-Adenosylhomocysteine transport, Golgi | S-Adenosyl-L-homocysteine [cytosol] <=> S-Adenosyl-L-homocysteine [golgi apparatus] | several | - | - | -
AMETtg: S-Adenosyl-L-methionine transport (Golgi) | S-Adenosyl-L-methionine [cytosol] <=> S-Adenosyl-L-methionine [golgi apparatus] | several | - | - | -
UDPARAtg: UDP-arabinose transport (Golgi) | UDP-L-arabinose [cytosol] <=> UDP-L-arabinose [golgi apparatus] | several | - | - | -
UDPtg: Udp intracellular transport, golgi | H+ [cytosol] + UDP [cytosol] <=> UDP [golgi apparatus] | several | - | - | -